L-citrulline biosynthesis in an organism or community that the file does not name
Subsystem of filtered-Reactions.tbl (DriesClose/Validation-PaRMMoSaHN), a genome-scale metabolic model of an organism or community that the file does not name. It holds 6 reactions and 4 genes.

- H2O + L-Glutamine → NH3 + L-Glutamate in the cytosol. L-Glutamine amidohydrolase (EC 3.5.1.38, 3.5.1.2), encoded by HFBJIN_07355 and HFBJIN_26040.
- ATP + L-Glutamate ⇌ ADP + L-Glutamyl 5-phosphate in the cytosol. ATP:L-glutamate 5-phosphotransferase (EC 2.7.2.11), encoded by HFBJIN_00170.
- H+ + NADPH + L-Glutamyl 5-phosphate → Phosphate + NADP + L-Glutamate5-semialdehyde in the cytosol. L-glutamate-5-semialdehyde:NADP+ 5-oxidoreductase (phosphorylating) (EC 1.2.1.41), encoded by HFBJIN_00175.
- Carbamoylphosphate + Ornithine → Phosphate + H+ + Citrulline in the cytosol. Carbamoyl-phosphate:L-ornithine carbamoyltransferase (EC 2.1.3.3), no gene assigned.
- H2O + D-Glutamine → NH3 + D-Glutamate in the cytosol. D-Glutamine amidohydrolase (EC 3.5.1.38, 3.5.1.2), encoded by HFBJIN_07355 and HFBJIN_26040.
- NADPH + L-Glutamyl 1-phosphate → Phosphate + NADP + L-Glutamate1-semialdehyde in the cytosol. (S)-4-Amino-5-oxopentanoate:NADP+ 5-oxidoreductase (EC 1.2.1.41), encoded by HFBJIN_00175.

Genes: HFBJIN_00170, HFBJIN_07355, HFBJIN_26040, HFBJIN_00175